Model Exported from COBRA Toolbox (emilpaulitz/PCM): MetaCyc:NAD salvage (plants)
Organism: an organism or community that the file does not name
6 reactions and 41 genes.

1. nicotinamide ribonucleotide phosphohydrolase, EC 3.1.3.5
   H2O, water + Nicotinamide D-ribonucleotide => Orthophosphate + Nicotinamide-beta-riboside  (chloroplast)
   Genes: lcl_NC_052392.1_prot_XP_008798876.3_2063 or lcl_NC_052392.1_prot_XP_026662976.2_2064 or lcl_NC_052392.1_prot_XP_038986584.1_2065 or lcl_NC_052392.1_prot_XP_038986589.1_2062
   Note: Evidence and GPR from Uniprot or BRENDA

2. ATP:beta-D-ribosylnicotinate 5-phosphotransferase, EC 2.7.1.173
   Adenosine 5-triphosphate + Nicotinate D-ribonucleoside => Adenosine 5-diphosphate + H+, proton + Nicotinic acid ribonucleotide  (chloroplast)
   Genes: lcl_NC_052407.1_prot_XP_038970489.1_1090 or lcl_NC_052407.1_prot_XP_038970490.1_1091
   Note: Evidence and GPR from Uniprot or BRENDA

3. nicotinamide amidohydrolase, EC 3.5.1.19
   H2O, water + H+, proton + Nicotinamide => Ammonia + Nicotinate  (chloroplast)
   Genes: GRMZM2G022192_T01.CDS or GRMZM5G819320_T01.CDS or GRMZM2G022192_T03.CDS or GRMZM5G819320_T02.CDS or GRMZM2G022192_T02.CDS or GRMZM2G443495_T02.CDS or GRMZM2G053466_T07.CDS or GRMZM2G169087_T01.CDS or GRMZM2G117614_T01.CDS or GRMZM2G053466_T08.CDS or GRMZM2G117614_T04.CDS or GRMZM2G111309_T01.CDS or GRMZM2G053466_T04.CDS or GRMZM2G443495_T04.CDS or GRMZM2G443495_T05.CDS or GRMZM2G159542_T02.CDS or GRMZM2G117614_T03.CDS or GRMZM2G443495_T01.CDS or GRMZM2G053466_T03.CDS or GRMZM2G159542_T01.CDS or GRMZM2G053466_T01.CDS or GRMZM2G053466_T02.CDS or GRMZM2G103825_T01.CDS or GRMZM2G023023_T01.CDS or GRMZM2G053466_T06.CDS or GRMZM2G443495_T03.CDS or GRMZM2G117614_T02.CDS or GRMZM2G053466_T05.CDS
   Note: Evidence and GPR from Uniprot or BRENDA

4. 5-phospho-alpha-D-ribose 1-diphosphate:nicotinate ligase (ADP, diphosphate-forming), EC 6.3.4.21
   H2O, water + Adenosine 5-triphosphate + 5-Phosphoribosyl 1-pyrophosphate + Nicotinate => Adenosine 5-diphosphate + Orthophosphate + Diphosphate, Pyrophosphate + H+, proton + Nicotinic acid ribonucleotide  (chloroplast)
   Genes: Potri.007G045400 or Potri.005G139800
   Note: Evidence and GPR from Uniprot or BRENDA

5. ATP:nicotinamide-nucleotide adenylyltransferase, EC 2.7.7.1, 2.7.7.18
   Adenosine 5-triphosphate + H+, proton + Nicotinic acid ribonucleotide => Diphosphate, Pyrophosphate + Deamino-NAD+  (chloroplast)
   Genes: Potri.005G032300 or Potri.013G021900 or Potri.T047200
   Note: Evidence and GPR from Uniprot or BRENDA

6. deamido-NAD+:L-glutamine amido-ligase (AMP-forming), EC 6.3.5.1
   H2O, water + Adenosine 5-triphosphate + Glutamine + Deamino-NAD+ => NAD+ + Diphosphate, Pyrophosphate + Adenosine 5-monophosphate + Glutamate + H+, proton  (chloroplast)
   Genes: Potri.003G143700 or Potri.001G087400
   Note: Evidence and GPR from Uniprot or BRENDA